De Novo Triacylglycerol Biosynthesis TG(14:1(9Z)/14:1(9Z)/20:2(11Z,14Z)) (SMP0032525, PW033425)

Organism: Homo sapiens
Category: Metabolic

Description
A triglyceride (TG, triacylglycerol, TAG, or triacylglyceride) is an ester derived from glycerol and three fatty acids. Triglycerides are the main constituents of body fat in humans and other animals, as well as vegetable fat. They are also present in the blood to enable the bidirectional transference of adipose fat and blood glucose from the liver, and are a major component of human skin oils. (Wikipedia) De novo biosynthesis of triglycerides is also known as the phosphatidic acid pathway, and it is mainly associated with the liver and adipose tissue. All membrane-localized enzymes are coloured dark green in the image. First, dihydroxyacetone phosphate (or glycerone phosphate) from glycolysis is used by the cytosolic enzyme glycerol-3-phosphate dehydrogenase [NAD(+)] to synthesize sn-glycerol 3-phosphate. Second, the mitochondrial outer membrane enzyme glycerol-3-phosphate acyltransferase esterifies an acyl-group to the sn-1 position of sn-glycerol 3-phosphate to form 1-acyl-sn-glycerol 3-phosphate (lysophosphatidic acid or LPA). The next three steps are localized to the endoplasmic reticulum membrane. The enzyme 1-acyl-sn-glycerol-3-phosphate acyltransferase converts LPA into phosphatidic acid (1,2-diacyl-sn-glycerol 3-phosphate) by esterifying an acyl-group to the sn-2 position of the glycerol backbone. Next, magnesium-dependent phosphatidate phosphatase catalyzes the conversion of phosphatidic acid into diacylglycerol. Last, the enzyme diacylglycerol O-acyltransferase synthesizes triacylglycerol from diacylglycerol and a fatty acyl-CoA.

Proteins
Glycerol-3-phosphate acyltransferase 1, mitochondrial (GPAM, Q9HCL2); Glycerol-3-phosphate dehydrogenase [NAD(+)], cytoplasmic (GPD1, P21695); 1-acyl-sn-glycerol-3-phosphate acyltransferase alpha (AGPAT1, Q99943); Diacylglycerol O-acyltransferase 1 (DGAT1, O75907); Phosphatidate phosphatase LPIN1 (LPIN1, Q14693)

Metabolites
Coenzyme A; DG(14:1(9Z)/14:1(9Z)/0:0); Dihydroxyacetone phosphate; Eicosadienoyl-CoA; Glycerol 3-phosphate; Hydrogen Ion; LPA(14:1(9Z)/0:0); Myristoleoyl-CoA; NAD; NADH; PA(14:1(9Z)/14:1(9Z)); Phosphate; TG(14:1(9Z)/14:1(9Z)/20:2(11Z,14Z)); Water

Steps
1. NADH + Dihydroxyacetone phosphate + Hydrogen Ion => NAD + Glycerol 3-phosphate; catalyst: Glycerol-3-phosphate dehydrogenase [NAD(+)], cytoplasmic (GPD1)
2. Myristoleoyl-CoA + Glycerol 3-phosphate => Coenzyme A + LPA(14:1(9Z)/0:0); catalyst: Glycerol-3-phosphate acyltransferase 1, mitochondrial (GPAM)
3. Myristoleoyl-CoA + LPA(14:1(9Z)/0:0) => Coenzyme A + PA(14:1(9Z)/14:1(9Z)); catalyst: 1-acyl-sn-glycerol-3-phosphate acyltransferase alpha (AGPAT1)
4. Water + PA(14:1(9Z)/14:1(9Z)) => DG(14:1(9Z)/14:1(9Z)/0:0) + Phosphate; catalyst: Phosphatidate phosphatase LPIN1 (LPIN1)
5. DG(14:1(9Z)/14:1(9Z)/0:0) + Eicosadienoyl-CoA => Coenzyme A + TG(14:1(9Z)/14:1(9Z)/20:2(11Z,14Z)); catalyst: Diacylglycerol O-acyltransferase 1 (DGAT1)

Linked pathways
Glycolysis via Dihydroxyacetone phosphate

References
PMID 18238778, PMID 21873652, PMID 16214399, PMID 8944226, PMID 24549054, PMID 7772607, PMID 14702039, PMID 17974005